Pyruvate metabolism in Weeksella virosa
Subsystem of 1014.5 (emmamglass/ProbioticsAndWomensHealth), a genome-scale metabolic model of Weeksella virosa. It holds 7 reactions and 13 genes.
The model file names no subsystems; reactions are grouped by the subsystem or pathway that their identifiers have in BiGG, VMH, KEGG or MetaCyc, so a group may be only a fragment of its pathway.
The model names genes by KEGG entries, such as fba:FIC_01582. These are probably homologs, not this organism's own genes.

reaction | equation | compartment | EC | gene rule | PMID
Glyoxalase Ii | (R)-S-Lactoylglutathione + H2O <=> GSH + D-Lactate + H+ | cytosol | 3.1.2.6 | fba:FIC_01582 or slc:SL103_03290 or wvi:Weevi_1866 or shg:Sph21_3596 or wvi:Weevi_0467 or wvi:Weevi_1736 or mst:Msp_0611 | -
(R)-S-Lactoylglutathione methylglyoxal-lyase (isomerizing) | (R)-S-Lactoylglutathione <=> GSH + 2-Oxopropanal | cytosol | 4.4.1.5 | haxi:HAALTHF_01000n | -
(S)-Malate:(acceptor) oxidoreductase | FAD + L-Malate <=> Oxaloacetate + FADH2 | cytosol | 1.1.5.4 | wvi:Weevi_0563 | -
NTP:pyruvate O2-phosphotransferase | NTP + Pyruvate <=> NDP + Phosphoenolpyruvate + H+ | cytosol | 2.7.1.40 | mlp:MLM_2537 or wvi:Weevi_1068 | -
ATP:acetate adenylyltransferase | Acetate + ATP => Acetyl adenylate + PPi | cytosol | 6.2.1.1 | wvi:Weevi_1470 | -
Acetyl Adenylate:Coa Acetyltransferase | CoA + Acetyl adenylate <=> AMP + Acetyl-CoA + H+ | cytosol | 6.2.1.1 | wvi:Weevi_1470 | -
Acetyl-CoA hydrolase | H2O + Acetyl-CoA => CoA + Acetate + H+ | cytosol | 3.1.2.1 | wvi:Weevi_0491 | -